One subsystem of Agrobacterium_tumefaciens_str._C58_SEED_model (yw595/SEED), a genome-scale metabolic model of Agrobacterium fabrum str. C58: 8 reactions and 9 genes.

reaction | equation | compartment | EC | gene rule | PMID
D-Glucose-6-phosphate ketol-isomerase | D-glucose-6-phosphate ⇌ D-fructose-6-phosphate | cytosol | 5.3.1.9 | peg.857 | -
L-Glutamine:D-fructose-6-phosphate aminotransferase (hexose | L-Glutamine + D-fructose-6-phosphate ⇌ L-Glutamate + D-Glucosamine phosphate | cytosol | 2.6.1.16 | peg.148 | -
beta-D-Glucose 6-phosphate ketol-isomerase | beta-D-Glucose 6-phosphate ⇌ D-fructose-6-phosphate | cytosol | 5.3.1.9 | peg.857 | -
D-Glucose-6-phosphate:NADP+ 1-oxoreductase | NADP + D-glucose-6-phosphate ⇌ NADPH + H+ + 6-phospho-D-glucono-1-5-lactone | cytosol | 1.1.1.363, 1.1.1.49 | (peg.1513) or (peg.4597) | -
D-Fructose-1,6-bisphosphate D-glyceraldehyde-3-phosphate-lyase | D-fructose-1,6-bisphosphate ⇌ Glycerone-phosphate + Glyceraldehyde3-phosphate | cytosol | 4.1.2.13 | peg.2884 | -
2-dehydro-3-deoxy-D-gluconate-6-phosphate | 2-Keto-3-deoxy-6-phosphogluconate ⇌ Pyruvate + Glyceraldehyde3-phosphate | cytosol | 4.1.2.-, 4.1.2.14 | peg.4245 | -
6-Phospho-D-gluconate hydro-lyase | 6-Phospho-D-gluconate → H2O + 2-Keto-3-deoxy-6-phosphogluconate | cytosol | 4.2.1.12 | peg.1511 | -
6-Phospho-D-gluconate:NADP+ 2-oxidoreductase (decarboxylating) | NADP + 6-Phospho-D-gluconate → NADPH + CO2 + D-Ribulose5-phosphate | cytosol | 1.1.1.351, 1.1.1.44 | (peg.1999) or (peg.4596) | -

Subsystem: Formaldehyde assimilation: Ribulose monophosphate pathway